One subsystem of MAG9 (Sahak212/metabolic_models), a genome-scale metabolic model of an organism or community that the file does not name: 88 reactions and 7 genes.

- ATP + CoA + Butyrate → PPi + H+ + AMP + Butyryl-CoA in the cytosol. Butanoate:CoA ligase (AMP-forming) (EC 6.2.1.2, 6.2.1.3), encoded by contig_201_pilon_pilon_773560_771998.
- ATP + CoA + Palmitate → PPi + H+ + AMP + Palmitoyl-CoA in the cytosol. Palmitate:CoA ligase (AMP-forming) (EC 6.2.1.2, 6.2.1.3), encoded by contig_201_pilon_pilon_773560_771998.
- ATP + CoA + fa1 → PPi + AMP + fa1coa in the cytosol. FACOAL140(ISO) (EC 6.2.1.2, 6.2.1.3), encoded by contig_201_pilon_pilon_773560_771998.
- ATP + CoA + fa4 → PPi + AMP + fa4coa in the cytosol. FACOAL150(anteiso) (EC 6.2.1.2, 6.2.1.3), encoded by contig_201_pilon_pilon_773560_771998.
- ATP + CoA + fa3 → PPi + AMP + fa3coa in the cytosol. FACOAL150(ISO) (EC 6.2.1.2, 6.2.1.3), encoded by contig_201_pilon_pilon_773560_771998.
- ATP + CoA + fa6 → PPi + AMP + fa6coa in the cytosol. FACOAL160(ISO) (EC 6.2.1.2, 6.2.1.3), encoded by contig_201_pilon_pilon_773560_771998.
- ATP + CoA + fa12 → PPi + AMP + fa12coa in the cytosol. FACOAL170(anteiso) (EC 6.2.1.2, 6.2.1.3), encoded by contig_201_pilon_pilon_773560_771998.
- ATP + CoA + fa11 → PPi + AMP + fa11coa in the cytosol. FACOAL170(ISO) (EC 6.2.1.2, 6.2.1.3), encoded by contig_201_pilon_pilon_773560_771998.
- H+ + NADH + But-2-enoyl-[acyl-carrier protein] → NAD + Butyryl-ACP in the cytosol. Butyryl-[acyl-carrier protein]:malonyl-CoA C-acyltransferase(decarboxylating, oxoacyl- and enoyl-reducing) (EC 1.3.1.9), encoded by contig_201_pilon_pilon_773542_772019 or contig_201_pilon_pilon_734694_735593.
- H+ + Butyryl-ACP + Malonyl-acyl-carrierprotein- → CO2 + 3-Oxohexanoyl-[acp] + ACP in the cytosol. butyryl-[acyl-carrier protein]:malonyl-[acyl-carrier-protein] C-acyltransferase (decarboxylating) (EC 2.3.1.179, 2.3.1.41), encoded by contig_201_pilon_pilon_773542_772019 or contig_201_pilon_pilon_737302_738534 or contig_201_pilon_pilon_733702_734673.
- NADP + D-3-Hydroxyhexanoyl-[acp] ⇌ H+ + NADPH + 3-Oxohexanoyl-[acp] in the cytosol. (3R)-3-Hydroxyhexanoyl-[acyl-carrier-protein]:NADP+ oxidoreductase (EC 2.3.1.86), encoded by contig_201_pilon_pilon_773542_772019 or contig_201_pilon_pilon_736558_737271.
- H+ + NADH + (2E)-Dodecenoyl-[acp] → NAD + Dodecanoyl-ACP in the cytosol. Dodecanoyl-[acyl-carrier protein]:malonyl-CoA C-acyltransferase(decarboxylating, oxoacyl- and enoyl-reducing) (EC 1.3.1.9), encoded by contig_201_pilon_pilon_773542_772019 or contig_201_pilon_pilon_734694_735593.
- H+ + Dodecanoyl-ACP + Malonyl-acyl-carrierprotein- → CO2 + 3-oxotetradecanoyl-acp + ACP in the cytosol. dodecanoyl-[acyl-carrier-protein]:malonyl-[acyl-carrier-protein] C-acyltransferase (decarboxylating) (EC 2.3.1.179, 2.3.1.41), encoded by contig_201_pilon_pilon_773542_772019 or contig_201_pilon_pilon_737302_738534 or contig_201_pilon_pilon_733702_734673.
- NADP + HMA ⇌ H+ + NADPH + 3-oxotetradecanoyl-acp in the cytosol. (3R)-3-Hydroxytetradecanoyl-[acyl-carrier-protein]:NADP+ oxidoreductase (EC 2.3.1.86), encoded by contig_201_pilon_pilon_773542_772019 or contig_201_pilon_pilon_736558_737271.
- H2O + Dodecanoyl-ACP → H+ + ACP + ddca in the cytosol. Dodecanoyl-[acyl-carrier-protein] hydrolase (EC 3.1.2.21), encoded by contig_422_pilon_pilon_206083_208284.
- ATP + CoA + ddca → PPi + H+ + AMP + Lauroyl-CoA in the cytosol. acyl-coenzyme A ligase (EC 6.2.1.2, 6.2.1.3), encoded by contig_201_pilon_pilon_773560_771998.
- D-3-Hydroxyhexanoyl-[acp] ⇌ H2O + (2E)-Hexenoyl-[acp] in the cytosol. (3R)-3-Hydroxybutanoyl-[acyl-carrier-protein] hydro-lyase (EC 2.3.1.86), encoded by contig_201_pilon_pilon_773542_772019.
- H+ + NADH + (2E)-Hexenoyl-[acp] → NAD + Hexanoyl-ACP in the cytosol. Hexanoyl-[acyl-carrier protein]:malonyl-CoA C-acyltransferase(decarboxylating, oxoacyl- and enoyl-reducing) (EC 1.3.1.9), encoded by contig_201_pilon_pilon_773542_772019 or contig_201_pilon_pilon_734694_735593.
- H+ + Hexanoyl-ACP + Malonyl-acyl-carrierprotein- → CO2 + 3-oxooctanoyl-acp + ACP in the cytosol. hexanoyl-[acyl-carrier protein]:malonyl-[acyl-carrier-protein] C-acyltransferase (decarboxylating) (EC 2.3.1.179, 2.3.1.41), encoded by contig_201_pilon_pilon_773542_772019 or contig_201_pilon_pilon_737302_738534 or contig_201_pilon_pilon_733702_734673.
- NADP + (R)-3-Hydroxyoctanoyl-[acyl-carrier protein] ⇌ H+ + NADPH + 3-oxooctanoyl-acp in the cytosol. (3R)-3-Hydroxyoctanoyl-[acyl-carrier-protein]:NADP+ oxidoreductase (EC 2.3.1.86), encoded by contig_201_pilon_pilon_773542_772019 or contig_201_pilon_pilon_736558_737271.
- R-3-hydroxypalmitoyl-acyl-carrierprotein- ⇌ H2O + (2E)-Hexadecenoyl-[acp] in the cytosol. (3R)-3-Hydroxypalmitoyl-[acyl-carrier-protein] hydro-lyase (EC 2.3.1.86), encoded by contig_201_pilon_pilon_773542_772019.
- H+ + NADH + (2E)-Hexadecenoyl-[acp] → NAD + hexadecanoyl-acp in the cytosol. Hexadecanoyl-[acyl-carrier protein]:malonyl-CoA C-acyltransferase(decarboxylating, oxoacyl- and enoyl-reducing) (EC 1.3.1.9), encoded by contig_201_pilon_pilon_773542_772019 or contig_201_pilon_pilon_734694_735593.
- H+ + NADH + (2E)-Hexadecenoyl-[acp] → NAD + Palmitoyl-ACP in the cytosol. trans hexadecenoyl-[acp] reductase (EC 1.3.1.9), encoded by contig_201_pilon_pilon_734694_735593.
- H+ + Malonyl-acyl-carrierprotein- + Palmitoyl-ACP → CO2 + ACP + 3-Oxooctadecanoyl-[acyl-carrier protein] in the cytosol. 3-oxoacyl-[acyl-carrier-protein] synthase (n-C18:0) (EC 2.3.1.179, 2.3.1.41), encoded by contig_201_pilon_pilon_737302_738534.
- H+ + NADPH + 3-Oxooctadecanoyl-[acyl-carrier protein] ⇌ NADP + R-3-Hydroxyoctadecanoyl-acyl-carrierprotein- in the cytosol. 3-oxoacyl-[acyl-carrier-protein] reductase (n-C18:0) (EC 1.1.1.100), encoded by contig_201_pilon_pilon_736558_737271.
- (R)-3-Hydroxyoctanoyl-[acyl-carrier protein] → H2O + (2E)-Octenoyl-[acp] in the cytosol. (3R)-3-Hydroxybutanoyl-[acyl-carrier-protein] hydro-lyase (EC 2.3.1.86), encoded by contig_201_pilon_pilon_773542_772019.
- H+ + NADH + (2E)-Octenoyl-[acp] → NAD + Octanoyl-ACP in the cytosol. Octanoyl-[acyl-carrier protein]:malonyl-CoA C-acyltransferase(decarboxylating, oxoacyl- and enoyl-reducing) (EC 1.3.1.9), encoded by contig_201_pilon_pilon_773542_772019 or contig_201_pilon_pilon_734694_735593.
- H+ + Octanoyl-ACP + Malonyl-acyl-carrierprotein- → CO2 + 3-oxodecanoyl-acp + ACP in the cytosol. Octanoyl-[acyl-carrier protein]:malonyl-[acyl-carrier-protein] C-acyltransferase (decarboxylating) (EC 2.3.1.179, 2.3.1.41), encoded by contig_201_pilon_pilon_773542_772019 or contig_201_pilon_pilon_737302_738534 or contig_201_pilon_pilon_733702_734673.
- H+ + NADPH + 3-oxodecanoyl-acp → NADP + (R)-3-Hydroxydecanoyl-[acyl-carrier protein] in the cytosol. (3R)-3-Hydroxydecanoyl-[acyl-carrier-protein]:NADP+ oxidoreductase (EC 2.3.1.86), encoded by contig_201_pilon_pilon_773542_772019 or contig_201_pilon_pilon_736558_737271.
- (R)-3-Hydroxydecanoyl-[acyl-carrier protein] ⇌ H2O + (2E)-Decenoyl-[acp] in the cytosol. (3R)-3-Hydroxybutanoyl-[acyl-carrier-protein] hydro-lyase (EC 2.3.1.86), encoded by contig_201_pilon_pilon_773542_772019.
- H+ + NADH + (2E)-Decenoyl-[acp] → NAD + Decanoyl-ACP in the cytosol. Decanoyl-[acyl-carrier protein]:malonyl-CoA C-acyltransferase(decarboxylating, oxoacyl- and enoyl-reducing) (EC 1.3.1.9), encoded by contig_201_pilon_pilon_773542_772019 or contig_201_pilon_pilon_734694_735593.
- H+ + Decanoyl-ACP + Malonyl-acyl-carrierprotein- → CO2 + 3-oxododecanoyl-acp + ACP in the cytosol. Decanoyl-[acyl-carrier protein]:malonyl-[acyl-carrier-protein] C-acyltransferase (decarboxylating) (EC 2.3.1.179, 2.3.1.41), encoded by contig_201_pilon_pilon_773542_772019 or contig_201_pilon_pilon_737302_738534 or contig_201_pilon_pilon_733702_734673.
- NADP + D-3-Hydroxydodecanoyl-[acp] ⇌ H+ + NADPH + 3-oxododecanoyl-acp in the cytosol. (3R)-3-Hydroxydodecanoyl-[acyl-carrier-protein]:NADP+ oxidoreductase (EC 2.3.1.86), encoded by contig_201_pilon_pilon_773542_772019 or contig_201_pilon_pilon_736558_737271.
- H2O + Decanoyl-ACP → H+ + ACP + Decanoate in the cytosol. fatty-acyl-ACP hydrolase (EC 3.1.2.14), no gene assigned.
- ATP + CoA + Decanoate → PPi + H+ + AMP + Decanoyl-CoA in the cytosol. fatty-acid--CoA ligase (decanoate), peroxisomal (EC 6.2.1.2, 6.2.1.3), encoded by contig_201_pilon_pilon_773560_771998.
- H2O + Octanoyl-ACP → H+ + ACP + octanoate in the cytosol. fatty-acyl-ACP hydrolase (EC 3.1.2.14), no gene assigned.
- ATP + CoA + octanoate → PPi + H+ + AMP + Octanoyl-CoA in the cytosol. octanoyl-CoA ligase (EC 6.2.1.2, 6.2.1.3), encoded by contig_201_pilon_pilon_773560_771998.
- HMA ⇌ H2O + (2E)-Tetradecenoyl-[acp] in the cytosol. (3R)-3-Hydroxypalmitoyl-[acyl-carrier-protein] hydro-lyase (EC 2.3.1.86), encoded by contig_201_pilon_pilon_773542_772019.
- H+ + NADH + (2E)-Tetradecenoyl-[acp] → NAD + Myristoyl-ACP in the cytosol. Tetradecanoyl-[acyl-carrier protein]:malonyl-CoA C-acyltransferase(decarboxylating, oxoacyl- and enoyl-reducing) (EC 1.3.1.9), encoded by contig_201_pilon_pilon_773542_772019 or contig_201_pilon_pilon_734694_735593.
- H+ + Myristoyl-ACP + Malonyl-acyl-carrierprotein- → CO2 + 3-oxohexadecanoyl-acp + ACP in the cytosol. Tetradecanoyl-[acyl-carrier protein]:malonyl-[acyl-carrier-protein] C-acyltransferase (decarboxylating) (EC 2.3.1.179, 2.3.1.41), encoded by contig_201_pilon_pilon_773542_772019 or contig_201_pilon_pilon_737302_738534 or contig_201_pilon_pilon_733702_734673.
- NADP + R-3-hydroxypalmitoyl-acyl-carrierprotein- ⇌ H+ + NADPH + 3-oxohexadecanoyl-acp in the cytosol. (3R)-3-Hydroxypalmitoyl-[acyl-carrier-protein]:NADP+ oxidoreductase (EC 2.3.1.86), encoded by contig_201_pilon_pilon_773542_772019 or contig_201_pilon_pilon_736558_737271.
- H2O + Myristoyl-ACP → H+ + ACP + Myristic acid in the cytosol. fatty-acyl-ACP hydrolase (EC 3.1.2.14), no gene assigned.
- ATP + CoA + Myristic acid → PPi + H+ + AMP + Myristoyl-CoA in the cytosol. acyl-coenzyme A ligase (EC 6.2.1.2, 6.2.1.3), encoded by contig_201_pilon_pilon_773560_771998.
- NADP + (R)-3-Hydroxybutanoyl-[acyl-carrier protein] ⇌ H+ + NADPH + Acetoacetyl-ACP in the cytosol. (3R)-3-Hydroxybutanoyl-[acyl-carrier protein]:NADP+ oxidoreductase (EC 2.3.1.86), encoded by contig_201_pilon_pilon_773542_772019 or contig_201_pilon_pilon_736558_737271.
- H+ + NADH + trans-2,3-Dehydroacyl-[acyl-carrier protein] → NAD + Acyl-[acyl-carrier protein] in the cytosol. acyl-[acyl-carrier-protein]:NAD+ oxidoreductase (EC 1.3.1.9), encoded by contig_201_pilon_pilon_734694_735593.
- H+ + NADH + (2E)-Octadecenoyl-[acp] → NAD + Stearoyl-[acyl-carrier protein] in the cytosol. rxn07579 (EC 1.3.1.9), encoded by contig_201_pilon_pilon_734694_735593.
- H2O + Stearoyl-[acyl-carrier protein] → H+ + ACP + ocdca in the cytosol. RXN-9548 (EC 3.1.2.14), no gene assigned.
- ATP + CoA + ocdca → PPi + H+ + AMP + strcoa in the cytosol. acyl-coenzyme A ligase (EC 6.2.1.2, 6.2.1.3), encoded by contig_201_pilon_pilon_773560_771998.
- H+ + Malonyl-acyl-carrierprotein- + cis-dec-3-enoyl-[acyl-carrier protein] → CO2 + ACP + 3-oxo-cis-dodec-5-enoyl-[acyl-carrier protein] in the cytosol. 3-oxoacyl-[acyl-carrier-protein] synthase (n-C12:1) (EC 2.3.1.179, 2.3.1.41), encoded by contig_201_pilon_pilon_737302_738534.
- H+ + NADPH + 3-oxo-cis-dodec-5-enoyl-[acyl-carrier protein] ⇌ NADP + (R)-3-hydroxy-cis-dodec-5-enoyl-[acyl-carrier protein] in the cytosol. 3-oxoacyl-[acyl-carrier-protein] reductase (n-C12:1) (EC 1.1.1.100), encoded by contig_201_pilon_pilon_736558_737271.
- H+ + NADH + trans-3-cis-5-dodecenoyl-[acyl-carrier protein] ⇌ NAD + cis-dodec-5-enoyl-[acyl-carrier protein] in the cytosol. enoyl-[acyl-carrier-protein] reductase (NADH) (n-C12:1) (EC 1.3.1.9), encoded by contig_201_pilon_pilon_734694_735593.
- H+ + Malonyl-acyl-carrierprotein- + cis-dodec-5-enoyl-[acyl-carrier protein] → CO2 + ACP + 3-oxo-cis-myristol-7-eoyl-[acyl-carrier protein] in the cytosol. 3-oxoacyl-[acyl-carrier-protein] synthase (n-C14:1) (EC 2.3.1.179, 2.3.1.41), encoded by contig_201_pilon_pilon_737302_738534.
- H+ + NADPH + 3-oxo-cis-myristol-7-eoyl-[acyl-carrier protein] ⇌ NADP + (R)-3-hydroxy-cis-myristol-7-eoyl-[acyl-carrier protein] in the cytosol. 3-oxoacyl-[acyl-carrier-protein] reductase (n-C14:1) (EC 1.1.1.100), encoded by contig_201_pilon_pilon_736558_737271.
- H+ + NADH + trans-3-cis-7-myristoleoyl-[acyl-carrier protein] ⇌ NAD + Tetradecenoyl-ACP in the cytosol. enoyl-[acyl-carrier-protein] reductase (NADH) (n-C14:1) (EC 1.3.1.9), encoded by contig_201_pilon_pilon_734694_735593.
- H+ + Malonyl-acyl-carrierprotein- + Tetradecenoyl-ACP → CO2 + ACP + 3-oxo-cis-palm-9-eoyl-[acyl-carrier protein] in the cytosol. 3-oxoacyl-[acyl-carrier-protein] synthase (n-C16:1) (EC 2.3.1.179, 2.3.1.41), encoded by contig_201_pilon_pilon_737302_738534.
- H+ + NADPH + 3-oxo-cis-palm-9-eoyl-[acyl-carrier protein] ⇌ NADP + (R)-3-hydroxy-cis-palm-9-eoyl-[acyl-carrier protein] in the cytosol. 3-oxoacyl-[acyl-carrier-protein] reductase (n-C16:1) (EC 1.1.1.100), encoded by contig_201_pilon_pilon_736558_737271.
- H+ + NADH + trans-3-cis-9-palmitoleoyl-[acyl-carrier protein] ⇌ NAD + Hexadecenoyl-ACP in the cytosol. enoyl-[acyl-carrier-protein] reductase (NADH) (n-C16:1) (EC 1.3.1.9), encoded by contig_201_pilon_pilon_734694_735593.
- H+ + Malonyl-acyl-carrierprotein- + Hexadecenoyl-ACP → CO2 + ACP + 3-oxo-cis-vacc-11-enoyl-[acyl-carrier protein] in the cytosol. 3-oxoacyl-[acyl-carrier-protein] synthase (n-C18:1) (EC 2.3.1.179, 2.3.1.41), encoded by contig_201_pilon_pilon_737302_738534.
- H+ + NADPH + 3-oxo-cis-vacc-11-enoyl-[acyl-carrier protein] ⇌ NADP + (R)-3-hydroxy-cis-vacc-11-enoyl-[acyl-carrier protein] in the cytosol. 3-oxoacyl-[acyl-carrier-protein] reductase (n-C18:1) (EC 1.1.1.100), encoded by contig_201_pilon_pilon_736558_737271.
- H+ + NADH + trans-3-cis-11-vacceoyl-[acyl-carrier protein] ⇌ NAD + Octadecenoyl-ACP in the cytosol. enoyl-[acyl-carrier-protein] reductase (NADH) (n-C18:1) (EC 1.3.1.9), encoded by contig_201_pilon_pilon_734694_735593.
- ATP [cytosol] + CoA [cytosol] + H+ [extracellular space] + Decanoate [extracellular space] → PPi [cytosol] + 2 H+ [cytosol] + AMP [cytosol] + Decanoyl-CoA [cytosol]. fatty-acid-CoA ligase (decanoate transport via vectoral Co-A coupling) (EC 6.2.1.2, 6.2.1.3), encoded by contig_201_pilon_pilon_773560_771998.
- ATP [cytosol] + CoA [cytosol] + H+ [extracellular space] + ddca [extracellular space] → PPi [cytosol] + 2 H+ [cytosol] + AMP [cytosol] + Lauroyl-CoA [cytosol]. fatty-acid-CoA ligase (dodecanoate transport via vectoral Co-A coupling) (EC 6.2.1.2, 6.2.1.3), encoded by contig_201_pilon_pilon_773560_771998.
- ATP [cytosol] + CoA [cytosol] + H+ [extracellular space] + Myristic acid [extracellular space] → PPi [cytosol] + 2 H+ [cytosol] + AMP [cytosol] + Myristoyl-CoA [cytosol]. fatty-acid-CoA ligase (tetradecanoate transport via vectoral Co-A coupling) (EC 6.2.1.2, 6.2.1.3), encoded by contig_201_pilon_pilon_773560_771998.
- ATP [cytosol] + CoA [cytosol] + H+ [extracellular space] + tetradecenoate [extracellular space] → PPi [cytosol] + H+ [cytosol] + AMP [cytosol] + Tetradecenoyl-CoA [cytosol]. fatty-acid-CoA ligase (tetradecenoate transport via vectoral Co-A coupling) (EC 6.2.1.2, 6.2.1.3), encoded by contig_201_pilon_pilon_773560_771998.
- ATP [cytosol] + CoA [cytosol] + H+ [extracellular space] + Palmitate [extracellular space] → PPi [cytosol] + 2 H+ [cytosol] + AMP [cytosol] + Palmitoyl-CoA [cytosol]. fatty-acid-CoA ligase (hexadecanoate transport via vectoral Co-A coupling) (EC 6.2.1.2, 6.2.1.3), encoded by contig_201_pilon_pilon_773560_771998.
- ATP [cytosol] + CoA [cytosol] + H+ [extracellular space] + hexadecenoate [extracellular space] → PPi [cytosol] + H+ [cytosol] + AMP [cytosol] + Hexadecenoyl-CoA [cytosol]. fatty-acid-CoA ligase (hexadecenoate transport via vectoral Co-A coupling) (EC 6.2.1.2, 6.2.1.3), encoded by contig_201_pilon_pilon_773560_771998.
- ATP [cytosol] + CoA [cytosol] + H+ [extracellular space] + ocdca [extracellular space] → PPi [cytosol] + 2 H+ [cytosol] + AMP [cytosol] + strcoa [cytosol]. fatty-acid-CoA ligase (octadecanoate transport via vectoral Co-A coupling) (EC 6.2.1.2, 6.2.1.3), encoded by contig_201_pilon_pilon_773560_771998.
- ATP [cytosol] + CoA [cytosol] + H+ [extracellular space] + octadecenoate [extracellular space] → PPi [cytosol] + H+ [cytosol] + AMP [cytosol] + Octadecenoyl-CoA [cytosol]. fatty-acid-CoA ligase (octadecenoate transport via vectoral Co-A coupling) (EC 6.2.1.2, 6.2.1.3), encoded by contig_201_pilon_pilon_773560_771998.
- ATP [cytosol] + CoA [cytosol] + H+ [extracellular space] + Hexanoate [extracellular space] → PPi [cytosol] + 2 H+ [cytosol] + AMP [cytosol] + Hexanoyl-CoA [cytosol]. fatty-acid-CoA ligase (hexanoate transport via vectoral Co-A coupling) (EC 6.2.1.2, 6.2.1.3), encoded by contig_201_pilon_pilon_773560_771998.
- ATP [cytosol] + CoA [cytosol] + H+ [extracellular space] + octanoate [extracellular space] → PPi [cytosol] + 2 H+ [cytosol] + AMP [cytosol] + Octanoyl-CoA [cytosol]. fatty-acid-CoA ligase (octanoate transport via vectoral Co-A coupling) (EC 6.2.1.2, 6.2.1.3), encoded by contig_201_pilon_pilon_773560_771998.
- ATP + CoA + octadecynoate → PPi + AMP + Octadecynoyl-CoA in the cytosol. fatty-acid--CoA ligase (octadecynoate) (EC 6.2.1.2, 6.2.1.3), encoded by contig_201_pilon_pilon_773560_771998.
- H2O + Octadecanoyl-ACP → H+ + ACP + ocdca in the cytosol. fatty-acyl-ACP hydrolase (EC 3.1.2.14), no gene assigned.
- ATP + CoA + Fatty acid (Iso-C16:1) ⇌ PPi + H+ + AMP + Iso-C16:1 CoA in the cytosol. fatty-acid--CoA ligase (Iso-C16:1) (EC 6.2.1.2, 6.2.1.3), encoded by contig_201_pilon_pilon_773560_771998.
- ATP + CoA + Fatty acid (Anteiso-C17:1) ⇌ PPi + H+ + AMP + Anteiso-C17:1 CoA in the cytosol. fatty-acid--CoA ligase (anteiso-C17:1) (EC 6.2.1.2, 6.2.1.3), encoded by contig_201_pilon_pilon_773560_771998.
- ATP + CoA + Fatty acid (Iso-C17:1) ⇌ PPi + H+ + AMP + Iso-C17:1 CoA in the cytosol. fatty-acid--CoA ligase (Iso-C17:1) (EC 6.2.1.2, 6.2.1.3), encoded by contig_201_pilon_pilon_773560_771998.
- ATP + CoA + fa1 → PPi + AMP + Iso-C14:0 CoA in the cytosol. fatty-acid--CoA ligase (Iso-C14:0) (EC 6.2.1.2, 6.2.1.3), encoded by contig_201_pilon_pilon_773560_771998.
- ATP + CoA + fa4 → PPi + AMP + Anteiso-C15:0 CoA in the cytosol. fatty-acid--CoA ligase (anteiso-C15:0) (EC 6.2.1.2, 6.2.1.3), encoded by contig_201_pilon_pilon_773560_771998.
- ATP + CoA + fa3 → PPi + AMP + Iso-C15:0 CoA in the cytosol. fatty-acid--CoA ligase (Iso-C15:0) (EC 6.2.1.2, 6.2.1.3), encoded by contig_201_pilon_pilon_773560_771998.
- ATP + CoA + fa6 → PPi + AMP + Iso-C16:0 CoA in the cytosol. fatty-acid--CoA ligase (Iso-C16:0) (EC 6.2.1.2, 6.2.1.3), encoded by contig_201_pilon_pilon_773560_771998.
- ATP + CoA + fa11 → PPi + AMP + Iso-C17:0 CoA in the cytosol. fatty-acid--CoA ligase (Iso-C17:0) (EC 6.2.1.2, 6.2.1.3), encoded by contig_201_pilon_pilon_773560_771998.
- ATP + CoA + Oleate → PPi + H+ + AMP + cis-octadec-9-enoyl-coa in the cytosol. acyl coa transferase (c18:1(c9)) (EC 6.2.1.2, 6.2.1.3), encoded by contig_201_pilon_pilon_773560_771998.
- 12 H+ + 8 NADPH + 4 Malonyl-acyl-carrierprotein- + Iso-C6:0 ACP → 4 H2O + 4 CO2 + 8 NADP + 4 ACP + Iso-C14:0 ACP in the cytosol. b-ketoacyl synthetase (Iso-C14:0) (EC 2.3.1.179, 2.3.1.41), encoded by contig_201_pilon_pilon_737302_738534.
- 12 H+ + 8 NADPH + 4 Malonyl-acyl-carrierprotein- + Iso-C7:0 ACP → 4 H2O + 4 CO2 + 8 NADP + 4 ACP + iso-C15:0 ACP in the cytosol. b-ketoacyl synthetase (Iso-C15:0) (EC 2.3.1.179, 2.3.1.41), encoded by contig_201_pilon_pilon_737302_738534.
- 15 H+ + 10 NADPH + 5 Malonyl-acyl-carrierprotein- + Fatty Acid (n-C5:0 ACP) → 5 H2O + 5 CO2 + 10 NADP + 5 ACP + pentadecanoyl-ACP (n-C15:0ACP) in the cytosol. b-ketoacyl synthetase (C15:0) (EC 2.3.1.179, 2.3.1.41), encoded by contig_201_pilon_pilon_737302_738534.
- 15 H+ + 10 NADPH + 5 Malonyl-acyl-carrierprotein- + Iso-C6:0 ACP → 5 H2O + 5 CO2 + 10 NADP + 5 ACP + Iso-C16:0 ACP in the cytosol. b-ketoacyl synthetase (Iso-C16:0) (EC 2.3.1.179, 2.3.1.41), encoded by contig_201_pilon_pilon_737302_738534.
- 18 H+ + 12 NADPH + 6 Malonyl-acyl-carrierprotein- + Fatty Acid (n-C5:0 ACP) → 6 H2O + 6 CO2 + 12 NADP + 6 ACP + heptadecanoyl-ACP (n-C17:0ACP) in the cytosol. b-ketoacyl synthetase (C17:0) (EC 2.3.1.179, 2.3.1.41), encoded by contig_201_pilon_pilon_737302_738534.
- H+ + Malonyl-acyl-carrierprotein- → CO2 + Acetyl-ACP in the cytosol. MALONYL-ACPDECARBOX-RXN (EC 2.3.1.179, 2.3.1.41), encoded by contig_201_pilon_pilon_737302_738534.
- H+ + Malonyl-acyl-carrierprotein- + Acetyl-ACP → CO2 + Acetoacetyl-ACP + ACP in the cytosol. Acyl-[acyl-carrier-protein]:malonyl-[acyl-carrier-protein] C-acyltransferase (decarboxylating) (EC 2.3.1.179, 2.3.1.41), encoded by contig_201_pilon_pilon_773542_772019 or contig_201_pilon_pilon_737302_738534 or contig_201_pilon_pilon_733702_734673.

Genes: contig_201_pilon_pilon_773560_771998, contig_201_pilon_pilon_773542_772019, contig_201_pilon_pilon_734694_735593, contig_201_pilon_pilon_736558_737271, contig_201_pilon_pilon_737302_738534, contig_201_pilon_pilon_733702_734673, contig_422_pilon_pilon_206083_208284

Subsystem: palmitate biosynthesis II (type II fatty acid synthase)